Leaf67 (apachecolab/GEM-Generation-Pipeline): Glutamate metabolism
Organism: an organism or community that the file does not name
12 reactions and 12 genes.

1. Glutamate racemase (GLUR), EC 5.1.1.3
   D-Glutamate <-> L-Glutamate  (cytosol)
   Genes: WP_055996473.1 or WP_056002219.1

2. L-alanine transaminase (ALATA_L), EC 2.6.1.2
   2-Oxoglutarate + L-Alanine <-> L-Glutamate + Pyruvate  (cytosol)
   Genes: WP_056002019.1

3. Glutamine synthetase (GLNS), EC 6.3.1.2
   ATP + L-Glutamate + Ammonium -> ADP + L-Glutamine + H+ + Phosphate  (cytosol)
   Genes: WP_056004512.1

4. Glutamate synthase  NADH2 (GLUSx), EC 1.4.1.14
   2-Oxoglutarate + L-Glutamine + H+ + NADH -> 2 L-Glutamate + NAD+  (cytosol)
   Genes: WP_055998570.1

5. Glutamine synthetase (GLNS_1)
   ATP + L-Glutamate + Ammonia -> ADP + L-Glutamine + Phosphate  (cytosol)
   Genes: WP_056004512.1

6. Glutamate synthase (NADPH) (GLUSy), EC 1.4.1.13
   2-Oxoglutarate + L-Glutamine + H+ + NADPH -> 2 L-Glutamate + NADP+  (cytosol)
   Genes: WP_055998570.1 or WP_055999175.1 or (WP_055998570.1 and WP_055999175.1)

7. Glutamate dehydrogenase  NAD (GLUDxi), EC 1.4.1.2, 1.4.1.3, 1.4.1.4
   L-Glutamate + H_2O + NAD+ <-> 2-Oxoglutarate + H+ + NADH + Ammonium  (cytosol)
   Genes: WP_055996719.1

8. Glutamate dehydrogenase (NADP) (GLUDy), EC 1.4.1.13, 1.4.1.3, 1.4.1.4
   L-Glutamate + H_2O + NADP+ <-> 2-Oxoglutarate + H+ + NADPH + Ammonium  (cytosol)
   Genes: WP_055998570.1 and WP_055999175.1

9. Glutathione oxidoreductase (GTHOr), EC 1.8.1.7
   Oxidized glutathione + H+ + NADPH <-> 2 Reduced glutathione + NADP+  (cytosol)
   Genes: WP_055995992.1 or WP_055997321.1

10. 1-pyrroline-5-carboxylate dehydrogenase (P5CD), EC 1.2.1.88, 1.5.1.12
   1-Pyrroline-5-carboxylate + 2 H_2O + NAD+ -> L-Glutamate + H+ + NADH  (cytosol)
   Genes: WP_055995653.1

11. PUTA3, EC 1.2.1.88, 1.5.1.12
   L-Glutamate 5-semialdehyde + H_2O + NAD+ -> L-Glutamate + 2 H+ + NADH  (cytosol)
   Genes: WP_055995653.1

12. Succinate-semialdehyde dehydrogenase (NADP) (SSALy), EC 1.2.1.16, 1.2.1.79
   H_2O + NADP+ + Succinic semialdehyde -> 2 H+ + NADPH + Succinate  (cytosol)
   Genes: WP_055997297.1 or WP_055997308.1

Genes: WP_056002019.1, WP_056004512.1, WP_055996719.1, WP_055998570.1, WP_055999175.1, WP_055996473.1, WP_056002219.1, WP_055995992.1, WP_055997321.1, WP_055995653.1, WP_055997297.1, WP_055997308.1